Cholesterol metabolism in Escherichia coli P0304816 11
Subsystem of AGORA2 Escherichia coli P0304816 11, a genome-scale metabolic model of Escherichia coli P0304816 11, version 2.01. It holds 4 reactions and 3 genes.

1. Dimethylallyltranstransferase, EC 2.5.1.1
   Dimethylallyl diphosphate + Isopentenyl diphosphate → Geranyl diphosphate + Diphosphate  (cytosol)
   Genes: ECP030481611_RS19895 and unknown gene and ECP030481611_RS04475 and unknown gene

2. Geranyltranstransferase, EC 2.5.1.10
   Geranyl diphosphate + Isopentenyl diphosphate → Farnesyl diphosphate + Diphosphate  (cytosol)
   Genes: ECP030481611_RS04475 and ECP030481611_RS19895 and unknown genes

3. Farnesyltranstransferase, EC 2.5.1.29
   Farnesyl diphosphate + Isopentenyl diphosphate → 2-trans,6-trans,10-trans-geranylgeranyl diphosphate(3-) + Diphosphate  (cytosol)
   Genes: ECP030481611_RS19895

4. Farnesyltranstransferase (Trans, Trans, Cis-Geranylgeranyl Diphosphate-Generating), EC 2.5.1.-
   Farnesyl diphosphate + Isopentenyl diphosphate → Diphosphate + trans,trans,cis-Geranylgeranyl diphosphate  (cytosol)
   Genes: ECP030481611_RS03015

Genes: ECP030481611_RS19895, ECP030481611_RS04475, ECP030481611_RS03015